One subsystem of 1673717.0 (lanl/friendlyNets), a genome-scale metabolic model of Anaeromassilibacillus senegalensis: 7 reactions and 5 genes.
The model file names no subsystems; reactions are grouped by the subsystem or pathway that their identifiers have in BiGG, VMH, KEGG or MetaCyc, so a group may be only a fragment of its pathway.

1. ATP:4-amino-5-hydroxymethyl-2-methylpyrimidine 5-phosphotransferase, EC 2.7.1.49
   Toxopyrimidine + ATP -> 4-Amino-5-phosphomethyl-2-methylpyrimidine + ADP + H+  (cytosol)
   Genes: WP_050698065.1 or WP_050698065.1

2. ATP:4-amino-2-methyl-5-phosphomethylpyrimidine phosphotransferase, EC 2.7.4.7
   ATP + H+ + 4-Amino-5-phosphomethyl-2-methylpyrimidine -> ADP + 4-Amino-2-methyl-5-diphosphomethylpyrimidine  (cytosol)
   Genes: WP_050698065.1

3. 2-methyl-4-amino-5-hydroxymethylpyrimidine-diphosphate:4-methyl-5-(2-phosphoethyl)-thiazole 2-methyl-4-aminopyridine-5-methenyltransferase, EC 2.5.1.3
   4-Methyl-5--2-phosphoethyl-thiazole + 4-Amino-2-methyl-5-diphosphomethylpyrimidine -> Thiamine phosphate + PPi  (cytosol)
   Genes: WP_050696723.1

4. thiamine-phosphate diphosphorylase, EC 2.5.1.3
   2-(2-Carboxy-4-methylthiazol-5-yl)ethyl phosphate + 2 H+ + 4-Amino-2-methyl-5-diphosphomethylpyrimidine -> CO2 + PPi + Thiamine phosphate  (cytosol)
   Genes: WP_050696723.1

5. thiC (gene name), EC 4.1.99.17
   S-Adenosyl-L-methionine + AIR <-> CO + 5'-Deoxyadenosine + Formate + L-Methionine + H+ + 4-Amino-5-phosphomethyl-2-methylpyrimidine  (cytosol)
   Genes: WP_050698066.1

6. ATP:thiamine diphosphotransferase, EC 2.7.6.2
   Thiamin + ATP -> TPP + AMP + H+  (cytosol)
   Genes: WP_242846274.1

7. 1-Deoxy-D-xylulose-5-phosphate pyruvate-lyase (carboxylating), EC 2.2.1.7
   Pyruvate + H+ + Glyceraldehyde3-phosphate -> CO2 + 1-deoxy-D-xylulose5-phosphate  (cytosol)
   Genes: WP_050698480.1

Subsystem: Thiamine metabolism